One subsystem of Gut microbiome atlas model msp_0388, a genome-scale metabolic model of Faecalibacterium prausnitzii 3 (metagenomic species pangenome msp_0388): 15 reactions.
The model file names no subsystems; reactions are grouped by the subsystem or pathway that their identifiers have in BiGG, VMH, KEGG or MetaCyc, so a group may be only a fragment of its pathway.

- ATP + L-Aspartate + H+ <=> ADP + 4-Phospho-L-aspartate in the cytosol. ATP:L-aspartate 4-phosphotransferase (EC 2.7.2.4), no gene assigned.
- NADP + Phosphate + L-Aspartate4-semialdehyde <=> NADPH + 4-Phospho-L-aspartate in the cytosol. L-Aspartate-4-semialdehyde:NADP+ oxidoreductase (phosphorylating) (EC 1.2.1.11), no gene assigned.
- H2O + Cystathionine <=> NH3 + L-Cysteine + 2-Oxobutyrate in the cytosol. L-Cystathionine Lysteine-lyase (deaminating) (EC 4.4.1.1), no gene assigned.
- NADH + H+ + Hydroxypyruvate => NAD + Glycerate in the cytosol. D-Glycerate:NADP+ 2-oxidoreductase (EC 1.1.1.26, 1.1.1.29, 1.1.1.81), no gene assigned.
- NADPH + H+ + Hydroxypyruvate => NADP + Glycerate in the cytosol. D-Glycerate:NADP+ 2-oxidoreductase (EC 1.1.1.79, 1.1.1.81), no gene assigned.
- ATP + L-Homoserine => ADP + O-Phospho-L-homoserine in the cytosol. ATP:L-homoserine O-phosphotransferase (EC 2.7.1.39), no gene assigned.
- H2O + O-Phospho-L-homoserine => Phosphate + H+ + L-Threonine in the cytosol. O-Phospho-L-homoserine phospho-lyase (adding water) (EC 4.2.3.1, 4.2.99.2), no gene assigned.
- L-Threonine => NH3 + 2-Oxobutyrate in the cytosol. L-threonine ammonia-lyase (EC 4.3.1.19), no gene assigned.
- 2-Oxoglutarate + phosphoserine <=> L-Glutamate + 3-Phosphonooxypyruvate in the cytosol. 3-Phosphoserine:2-oxoglutarate aminotransferase (EC 2.6.1.52), no gene assigned.
- NADH + H+ + 3-Phosphonooxypyruvate => NAD + 3-Phosphoglycerate in the cytosol. 3-Phospho-D-glycerate:NAD+ 2-oxidoreductase (EC 1.1.1.95), no gene assigned.
- L-Allothreonine => Glycine + Acetaldehyde in the cytosol. L-Allothreonine acetaldehyde-lyase (EC 4.1.2.5), no gene assigned.
- Glycine + Acetaldehyde => L-Threonine in the cytosol. L-Threonine acetaldehyde-lyase (EC 4.1.2.5), no gene assigned.
- H2O + Glycine + 5-10-Methylenetetrahydrofolate <=> L-Serine + Tetrahydrofolate in the cytosol. 5,10-Methylenetetrahydrofolate:glycine hydroxymethyltransferase (EC 2.1.2.1), no gene assigned.
- L-Serine => NH3 + Pyruvate in the cytosol. L-serine ammonia-lyase (EC 4.2.1.13, 4.3.1.15, 4.3.1.17, 4.3.1.19), no gene assigned.
- L-Serine + Indoleglycerol phosphate => H2O + L-Tryptophan + Glyceraldehyde3-phosphate in the cytosol. L-Serine hydro-lyase (adding indoleglycerol-phosphate) (EC 4.2.1.20), no gene assigned.

Subsystem: Glycine, serine and threonine metabolism